# Metabolic pathways - Klebsiella sp. M5al (part 9 of 11)
KEGG pathway klm01100
Organism: Klebsiella sp. M5al (Prokaryotes > Bacteria > Enterobacteria > Klebsiella)
Genes are placed on KEGG's reference pathway by orthology. The organism may not use every step.
Only part of this genome's gene assignments is listed here.

Further reactions
Links Ubiquinol and Ubiquinone. 2 Ubiquinol + Oxygen + 4 H+ <=> 2 Ubiquinone + 2 H2O + 4 H+ (R11325, EC 7.1.1.7). Catalysed by cytochrome bd ubiquinol oxidase subunit I: BWI76_08495, BWI76_13395, BWI76_14250, BWI76_16575; cytochrome bd ubiquinol oxidase subunit II: BWI76_08500, BWI76_13390, BWI76_14255, BWI76_16580.
Links Ubiquinol and Ubiquinone. 2 Ubiquinol + Oxygen + 8 H+ <=> 2 Ubiquinone + 2 H2O + 8 H+ (R11335, EC 7.1.1.3). Catalysed by cytochrome o ubiquinol oxidase subunit II: BWI76_06495; cytochrome o ubiquinol oxidase subunit I: BWI76_06490.
L-Homocysteine <=> L-Methionine. S-Methyl-L-methionine + L-Homocysteine <=> 2 L-Methionine (R11063, EC 2.1.1.10). Catalysed by homocysteine S-methyltransferase: BWI76_06030.
meso-2,6-Diaminoheptanedioate <=> UDP-N-acetylmuramoyl-L-alanyl-gamma-D-glutamyl-meso-2,6-diaminopimelate. ATP + UDP-N-acetylmuramoyl-L-alanyl-D-glutamate + meso-2,6-Diaminoheptanedioate <=> ADP + Orthophosphate + UDP-N-acetylmuramoyl-L-alanyl-gamma-D-glutamyl-meso-2,6-diaminopimelate (R02788, EC 6.3.2.13). Catalysed by UDP-N-acetylmuramoyl-L-alanyl-D-glutamate--2,6-diaminopimelate ligase: BWI76_04735.
UDP-N-acetylmuramoyl-L-alanyl-gamma-D-glutamyl-meso-2,6-diaminopimelate <=> UDP-N-acetylmuramoyl-L-alanyl-D-glutamyl-6-carboxy-L-lysyl-D-alanyl-D-alanine. ATP + UDP-N-acetylmuramoyl-L-alanyl-gamma-D-glutamyl-meso-2,6-diaminopimelate + D-Alanyl-D-alanine <=> ADP + Orthophosphate + UDP-N-acetylmuramoyl-L-alanyl-D-glutamyl-6-carboxy-L-lysyl-D-alanyl-D-alanine (R04617, EC 6.3.2.10). Catalysed by UDP-N-acetylmuramoyl-tripeptide--D-alanyl-D-alanine ligase: BWI76_04740.
UDP-N-acetylmuramoyl-L-alanyl-D-glutamyl-6-carboxy-L-lysyl-D-alanyl-D-alanine <=> Undecaprenyl-diphospho-N-acetylmuramoyl-L-alanyl-D-glutamyl-meso-2,6-diaminopimeloyl-D-alanyl-D-alanine. UDP-N-acetylmuramoyl-L-alanyl-D-glutamyl-6-carboxy-L-lysyl-D-alanyl-D-alanine + di-trans,poly-cis-Undecaprenyl phosphate <=> UMP + Undecaprenyl-diphospho-N-acetylmuramoyl-L-alanyl-D-glutamyl-meso-2,6-diaminopimeloyl-D-alanyl-D-alanine (R05630, EC 2.7.8.13). Catalysed by phospho-N-acetylmuramoyl-pentapeptide-transferase: BWI76_04745.
Undecaprenyl-diphospho-N-acetylmuramoyl-L-alanyl-D-glutamyl-meso-2,6-diaminopimeloyl-D-alanyl-D-alanine <=> Undecaprenyl-diphospho-N-acetylmuramoyl-(N-acetylglucosamine)-L-alanyl-D-glutamyl-meso-2,6-diaminopimeloyl-D-alanyl-D-alanine. Undecaprenyl-diphospho-N-acetylmuramoyl-L-alanyl-D-glutamyl-meso-2,6-diaminopimeloyl-D-alanyl-D-alanine + UDP-N-acetyl-alpha-D-glucosamine <=> Undecaprenyl-diphospho-N-acetylmuramoyl-(N-acetylglucosamine)-L-alanyl-D-glutamyl-meso-2,6-diaminopimeloyl-D-alanyl-D-alanine + UDP (R05032, EC 2.4.1.227). Catalysed by UDP-N-acetylglucosamine--N-acetylmuramyl-(pentapeptide) pyrophosphoryl-undecaprenol N-acetylglucosamine transferase: BWI76_04760.
UDP-glucose <=> D-Glucose 1-phosphate. UDP-glucose + H2O <=> UMP + D-Glucose 1-phosphate (R00287, EC 3.6.1.9). Catalysed by nucleoside triphosphate diphosphatase: BWI76_22800.
Sucrose <=> D-Glucose + D-Fructose. Sucrose + H2O <=> D-Fructose + D-Glucose (R00801, EC 3.2.1.20, 3.2.1.26). Catalysed by alpha-glucosidase: BWI76_06250, BWI76_09045; beta-fructofuranosidase: BWI76_07310, BWI76_23410.
alpha,alpha-Trehalose <=> D-Glucose. alpha,alpha-Trehalose + H2O <=> 2 D-Glucose (R00010, EC 3.2.1.28). Catalysed by alpha,alpha-trehalase: treA (BWI76_17700), treF (BWI76_26700).
UDP-glucose <=> alpha,alpha'-Trehalose 6-phosphate. UDP-glucose + alpha-D-Glucose 6-phosphate <=> UDP + alpha,alpha'-Trehalose 6-phosphate (R02737, EC 2.4.1.15). Catalysed by trehalose 6-phosphate synthase: BWI76_18230.
alpha,alpha'-Trehalose 6-phosphate <=> D-Glucose. H2O + alpha,alpha'-Trehalose 6-phosphate <=> D-Glucose + D-Glucose 6-phosphate (R00837, EC 3.2.1.122, 3.2.1.93). Catalysed by trehalose-6-phosphate hydrolase: BWI76_02960; maltose-6'-phosphate glucosidase: BWI76_18685, BWI76_27880.
alpha,alpha'-Trehalose 6-phosphate <=> alpha,alpha-Trehalose. alpha,alpha'-Trehalose 6-phosphate + H2O <=> alpha,alpha-Trehalose + Orthophosphate (R02778, EC 3.1.3.12). Catalysed by trehalose 6-phosphate phosphatase: BWI76_18235.
UDP-glucose <=> Cellulose. UDP-glucose + Cellulose <=> UDP + Cellulose (R02889, EC 2.4.1.12). Catalysed by cellulose synthase (UDP-forming): bcsA (BWI76_26785), BWI76_26850.
Cellobiose <=> D-Glucose. Cellobiose + H2O <=> 2 D-Glucose (R00306, EC 3.2.1.21). Catalysed by beta-glucosidase: BWI76_11890, BWI76_17685, BWI76_19510.
Cellodextrin <=> Cellobiose. Cellodextrin + (n-2) H2O <=> (n-2) D-Glucose + Cellobiose (R02887, EC 3.2.1.21). Catalysed by beta-glucosidase: BWI76_11890, BWI76_17685, BWI76_19510.
beta-D-Glucoside <=> D-Glucose. beta-D-Glucoside + H2O <=> D-Glucose + ROH (R03527, EC 3.2.1.21). Catalysed by beta-glucosidase: BWI76_11890, BWI76_17685, BWI76_19510.
D-Glucarate <=> 5-Dehydro-4-deoxy-D-glucarate. D-Glucarate <=> 5-Dehydro-4-deoxy-D-glucarate + H2O (R02752, EC 4.2.1.40). Catalysed by glucarate dehydratase: BWI76_22825.
5-Dehydro-4-deoxy-D-glucarate <=> 2-Hydroxy-3-oxopropanoate. 5-Dehydro-4-deoxy-D-glucarate <=> Pyruvate + 2-Hydroxy-3-oxopropanoate (R02754, EC 4.1.2.20). Catalysed by 2-dehydro-3-deoxyglucarate aldolase: BWI76_24830.
D-Glucarate <=> 2-Dehydro-3-deoxy-D-glucarate. D-Glucarate <=> 2-Dehydro-3-deoxy-D-glucarate + H2O (R08056, EC 4.2.1.40). Catalysed by glucarate dehydratase: BWI76_22825.
L-Gulonate <=> D-Fructuronate. L-Gulonate + NAD+ <=> D-Fructuronate + NADH + H+ (R10848, EC 1.1.1.380). Catalysed by L-gulonate 5-dehydrogenase: BWI76_15890.
3-Dehydro-L-gulonate <=> (4R,5S)-4,5,6-Trihydroxy-2,3-dioxohexanoate. 3-Dehydro-L-gulonate + NAD+ <=> (4R,5S)-4,5,6-Trihydroxy-2,3-dioxohexanoate + NADH + H+ (R02637, EC 1.1.1.130). Catalysed by 3-dehydro-L-gulonate 2-dehydrogenase: BWI76_27080.
3-Dehydro-L-gulonate <=> (4R,5S)-4,5,6-Trihydroxy-2,3-dioxohexanoate. 3-Dehydro-L-gulonate + NADP+ <=> (4R,5S)-4,5,6-Trihydroxy-2,3-dioxohexanoate + NADPH + H+ (R02639, EC 1.1.1.130). Catalysed by 3-dehydro-L-gulonate 2-dehydrogenase: BWI76_27080.
3-Dehydro-L-gulonate <=> 3-Dehydro-L-gulonate 6-phosphate. 3-Dehydro-L-gulonate + ATP <=> 3-Dehydro-L-gulonate 6-phosphate + ADP (R07127, EC 2.7.1.53). Catalysed by L-xylulokinase: BWI76_14890, BWI76_27100.
L-Xylulose <=> L-Xylulose 5-phosphate. ATP + L-Xylulose <=> ADP + L-Xylulose 5-phosphate (R01901, EC 2.7.1.53). Catalysed by L-xylulokinase: BWI76_14890, BWI76_27100.
L-Xylulose <=> L-Xylulose 1-phosphate. ATP + L-Xylulose <=> ADP + L-Xylulose 1-phosphate (R01902, EC 2.7.1.5). Catalysed by rhamnulokinase: BWI76_00680.
L-Xylulose 1-phosphate <=> Glycolaldehyde. L-Xylulose 1-phosphate <=> Glycerone phosphate + Glycolaldehyde (R01785, EC 4.1.2.19). Catalysed by rhamnulose-1-phosphate aldolase: BWI76_00670.
L-Arabinono-1,4-lactone <=> L-Arabinonate. L-Arabinono-1,4-lactone + H2O <=> L-Arabinonate (R02526, EC 3.1.1.15). Catalysed by L-arabinonolactonase: BWI76_21760.
L-Arabinose <=> L-Ribulose (R01761, EC 5.3.1.4). Catalysed by L-arabinose isomerase: BWI76_04585.
O-Succinyl-L-homoserine <=> 2-Oxobutanoate. O-Succinyl-L-homoserine + H2O <=> 2-Oxobutanoate + Succinate + Ammonia (R00999, EC 2.5.1.48). Catalysed by cystathionine gamma-synthase: BWI76_00785.
O-Succinyl-L-homoserine <=> L-Homocysteine. O-Succinyl-L-homoserine + Hydrogen sulfide <=> L-Homocysteine + Succinate (R01288, EC 2.5.1.48). Catalysed by cystathionine gamma-synthase: BWI76_00785.
Toluate <=> cis-1,2-Dihydroxy-4-methylcyclohexa-3,5-diene-1-carboxylate. Toluate + Oxygen + NADPH + H+ <=> cis-1,2-Dihydroxy-4-methylcyclohexa-3,5-diene-1-carboxylate + NADP+ (R05291, EC 1.14.12.-). Catalysed by benzoate/toluate 1,2-dioxygenase subunit alpha: BWI76_13705; benzoate/toluate 1,2-dioxygenase subunit beta: BWI76_13710; benzoate/toluate 1,2-dioxygenase reductase component: BWI76_13715.
cis-1,2-Dihydroxy-4-methylcyclohexa-3,5-diene-1-carboxylate <=> 4-Methylcatechol. cis-1,2-Dihydroxy-4-methylcyclohexa-3,5-diene-1-carboxylate + NADP+ <=> 4-Methylcatechol + CO2 + NADPH + H+ (R05293, EC 1.3.1.67). Catalysed by dihydroxycyclohexadiene carboxylate dehydrogenase: benD.
Indolepyruvate <=> Indole-3-acetaldehyde. Indolepyruvate <=> Indole-3-acetaldehyde + CO2 (R01974, EC 4.1.1.74). Catalysed by indolepyruvate decarboxylase: BWI76_20520.
(Indol-3-yl)acetamide <=> Indole-3-acetate. (Indol-3-yl)acetamide + H2O <=> Indole-3-acetate + Ammonia (R03096, EC 3.5.1.4). Catalysed by amidase: BWI76_03645, BWI76_07545.
Phenylacetyl-CoA <=> Phenylacetic acid. Phenylacetyl-CoA + H2O <=> Phenylacetic acid + CoA (R09840, EC 3.1.2.-). Catalysed by acyl-CoA thioesterase: BWI76_13130.
3-Oxoadipyl-CoA <=> 3-Oxoadipate. Succinyl-CoA + 3-Oxoadipate <=> Succinate + 3-Oxoadipyl-CoA (R02990, EC 2.8.3.6). Catalysed by 3-oxoadipate CoA-transferase, alpha subunit: BWI76_16145; 3-oxoadipate CoA-transferase, beta subunit: BWI76_16140.
3,4-Dihydroxyphenylacetaldehyde <=> 3,4-Dihydroxyphenylacetate. 3,4-Dihydroxyphenylacetaldehyde + NAD+ + H2O <=> 3,4-Dihydroxyphenylacetate + NADH + H+ (R03300, EC 1.2.1.39). Catalysed by phenylacetaldehyde dehydrogenase: BWI76_12820.
3-Hydroxyanthranilate <=> Cinnavalininate. 2 3-Hydroxyanthranilate + 4 Oxygen <=> Cinnavalininate + 2 Superoxide + 2 Hydrogen peroxide + 2 H+ (R02670, EC 1.11.1.21, 1.11.1.6). Catalysed by catalase: BWI76_11755, BWI76_20010; catalase-peroxidase: BWI76_13925.
Nicotinate D-ribonucleotide <=> Nicotinate. Nicotinate D-ribonucleotide + Diphosphate + ADP + Orthophosphate <=> Nicotinate + 5-Phospho-alpha-D-ribose 1-diphosphate + ATP + H2O + H+ (R01724, EC 6.3.4.21). Catalysed by nicotinate phosphoribosyltransferase: BWI76_09885.
Nicotinate <=> Nicotinamide. Nicotinamide + H2O <=> Nicotinate + Ammonia (R01268, EC 3.5.1.19). Catalysed by nicotinamidase/pyrazinamidase: BWI76_11575.
Nicotinate D-ribonucleotide <=> Deamino-NAD+. Deamino-NAD+ + H2O <=> AMP + Nicotinate D-ribonucleotide (R03004, EC 3.6.1.22, 3.6.1.9). Catalysed by NAD+ diphosphatase: nudC (BWI76_01565); nucleoside triphosphate diphosphatase: BWI76_22800.
Nicotinate D-ribonucleotide <=> Nicotinate D-ribonucleoside. Nicotinate D-ribonucleotide + H2O <=> Nicotinate D-ribonucleoside + Orthophosphate (R03346, EC 3.1.3.5). Catalysed by 5'-nucleotidase: BWI76_08200; 5'/3'-nucleotidase: BWI76_03465, BWI76_22660; 5'-nucleotidase / UDP-sugar diphosphatase: ushA.
Nicotinate D-ribonucleoside <=> Nicotinate. Nicotinate D-ribonucleoside + Orthophosphate <=> Nicotinate + alpha-D-Ribose 1-phosphate + H+ (R02295, EC 2.4.2.1). Catalysed by purine-nucleoside phosphorylase: BWI76_20605; purine-nucleoside phosphorylase: BWI76_04145.
NAD+ <=> NADP+. ATP + NAD+ <=> ADP + NADP+ (R00104, EC 2.7.1.23). Catalysed by NAD+ kinase: ppnK (BWI76_21555).
NAD+ <=> NADP+. NADPH + NAD+ <=> NADP+ + NADH (R00112, EC 1.6.1.1). Catalysed by NAD(P) transhydrogenase: BWI76_00870.
NAD+ <=> Nicotinamide. NAD+ + Histone N6-acetyl-L-lysine + H2O <=> Nicotinamide + Histone-L-lysine + O-Acetyl-ADP-ribose + H+ (R10633, EC 2.3.1.286). Catalysed by NAD-dependent protein deacetylase/lipoamidase: BWI76_11230.
NAD+ <=> Nicotinamide. NAD+ + Protein N6-acetyl-L-lysine + H2O <=> Nicotinamide + Protein lysine + O-Acetyl-ADP-ribose + H+ (R10634, EC 2.3.1.286). Catalysed by NAD-dependent protein deacetylase/lipoamidase: BWI76_11230.
NAD+ <=> NADP+. NADPH + NAD+ + H+ <=> NADP+ + NADH + H+ (R13176, EC 7.1.1.1). Catalysed by proton-translocating NAD(P)+ transhydrogenase subunit alpha: BWI76_16205; proton-translocating NAD(P)+ transhydrogenase subunit beta: BWI76_16200.
dGDP <=> dGTP. dGTP + Pyruvate <=> dGDP + Phosphoenolpyruvate (R01858, EC 2.7.1.40). Catalysed by pyruvate kinase: BWI76_16960, BWI76_18115.
dGDP <=> dGMP. ATP + dGMP <=> ADP + dGDP (R02090, EC 2.7.4.8). Catalysed by guanylate kinase: BWI76_27420.
dCDP <=> dCMP. ATP + dCMP <=> ADP + dCDP (R01665, EC 2.7.4.25). Catalysed by CMP/dCMP kinase: BWI76_09775.
L-Galactonate <=> D-Tagaturonate. L-Galactonate + NAD+ <=> D-Tagaturonate + NADH + H+ (R12146, EC 1.1.1.414). Catalysed by L-galactonate 5-dehydrogenase: BWI76_03940.
L-Alanine <=> D-Alanine (R00401, EC 5.1.1.1). Catalysed by alanine racemase: BWI76_01920, BWI76_17730.
(1R,6S)-1,6-Dihydroxycyclohexa-2,4-diene-1-carboxylate <=> Benzoate. Benzoate + NADPH + H+ + Oxygen <=> (1R,6S)-1,6-Dihydroxycyclohexa-2,4-diene-1-carboxylate + NADP+ (R05622, EC 1.14.12.10). Catalysed by benzoate/toluate 1,2-dioxygenase subunit alpha: BWI76_13705; benzoate/toluate 1,2-dioxygenase subunit beta: BWI76_13710; benzoate/toluate 1,2-dioxygenase reductase component: BWI76_13715.
Formate <=> CO2. Formate + NAD+ <=> H+ + CO2 + NADH (R00519, EC 1.17.1.9). Catalysed by formate dehydrogenase major subunit: BWI76_00465; formate dehydrogenase iron-sulfur subunit: BWI76_19150; formate dehydrogenase subunit gamma: BWI76_19145.
4-Guanidinobutanamide <=> 4-Guanidinobutanoate. 4-Guanidinobutanamide + H2O <=> 4-Guanidinobutanoate + Ammonia (R03180, EC 3.5.1.4). Catalysed by amidase: BWI76_03645, BWI76_07545.
4-Guanidinobutanoate <=> 4-Aminobutanoate. 4-Guanidinobutanoate + H2O <=> 4-Aminobutanoate + Urea (R01990, EC 3.5.3.7). Catalysed by guanidinobutyrase: BWI76_21880.
L-Arginine <=> D-Arginine (R00567, EC 5.1.1.10). Catalysed by amino-acid racemase: BWI76_23370.
Indole <=> L-Tryptophan. L-Tryptophan + H2O <=> Indole + Pyruvate + Ammonia (R00673, EC 4.1.99.1). Catalysed by tryptophanase: BWI76_03535.
Indole <=> L-Tryptophan. L-Serine + Indole <=> L-Tryptophan + H2O (R00674, EC 4.2.1.20). Catalysed by tryptophan synthase alpha chain: BWI76_11840; tryptophan synthase beta chain: BWI76_11845.
3-Dehydroshikimate <=> Shikimate. Shikimate + PQQ <=> 3-Dehydroshikimate + PQQH2 (R02415, EC 1.1.5.8). Catalysed by quinate dehydrogenase (quinone): BWI76_13270, BWI76_16705.
Pyridoxal phosphate <=> Pyridoxamine phosphate. Pyridoxamine phosphate + H2O + Oxygen <=> Pyridoxal phosphate + Ammonia + Hydrogen peroxide (R00277, EC 1.4.3.5). Catalysed by pyridoxamine 5'-phosphate oxidase: BWI76_16410.
Pyridoxamine phosphate <=> Pyridoxamine. ATP + Pyridoxamine <=> ADP + Pyridoxamine phosphate (R02493, EC 2.7.1.35). Catalysed by pyridoxine kinase: BWI76_16400, pdxK.
D-Glucono-1,5-lactone <=> D-Glucose. D-Glucose + Ubiquinone <=> D-Glucono-1,5-lactone + Ubiquinol (R06620, EC 1.1.5.2). Catalysed by quinoprotein glucose dehydrogenase: BWI76_04950.
D-Gluconic acid <=> 6-Phospho-D-gluconate. ATP + D-Gluconic acid <=> ADP + 6-Phospho-D-gluconate (R01737, EC 2.7.1.12). Catalysed by gluconokinase: BWI76_26240.
2-Dehydro-3-deoxy-D-gluconate <=> (4S)-4,6-Dihydroxy-2,5-dioxohexanoate. 2-Dehydro-3-deoxy-D-gluconate + NAD+ <=> (4S)-4,6-Dihydroxy-2,5-dioxohexanoate + NADH + H+ (R01542, EC 1.1.1.127). Catalysed by 2-dehydro-3-deoxy-D-gluconate 5-dehydrogenase: BWI76_11775, BWI76_23430.
O-Phospho-L-serine <=> L-Cysteine. O-Phospho-L-serine + Hydrogen sulfide <=> L-Cysteine + Orthophosphate (R07274, EC 2.5.1.47). Catalysed by cysteine synthase: BWI76_06575, BWI76_20640.
Thiamine <=> 5-(2-Hydroxyethyl)-4-methylthiazole + 4-Amino-5-hydroxymethyl-2-methylpyrimidine. Thiamine + H2O <=> 4-Amino-5-hydroxymethyl-2-methylpyrimidine + 5-(2-Hydroxyethyl)-4-methylthiazole + H+ (R02133, EC 3.5.99.2). Catalysed by thiaminase (transcriptional activator TenA): BWI76_14040, BWI76_14575.
Thiamine <=> Thiamin monophosphate. ATP + Thiamine <=> ADP + Thiamin monophosphate (R02134, EC 2.7.1.89). Catalysed by thiamine kinase: BWI76_11160.
4-Amino-5-aminomethyl-2-methylpyrimidine <=> 4-Amino-5-hydroxymethyl-2-methylpyrimidine. 4-Amino-5-aminomethyl-2-methylpyrimidine + H2O <=> 4-Amino-5-hydroxymethyl-2-methylpyrimidine + Ammonia (R09993, EC 3.5.99.2). Catalysed by thiaminase (transcriptional activator TenA): BWI76_14040, BWI76_14575.
Thymine <=> Thymidine. Thymidine + Orthophosphate <=> Thymine + 2-Deoxy-D-ribose 1-phosphate (R01570, EC 2.4.2.2, 2.4.2.4). Catalysed by thymidine phosphorylase: BWI76_04135; purine/pyrimidine-nucleoside phosphorylase: BWI76_06200.
Thymidine <=> dTMP. ATP + Thymidine <=> ADP + dTMP (R01567, EC 2.7.1.21). Catalysed by thymidine kinase: BWI76_17255.
dTTP <=> dTMP. dTTP + H2O <=> dTMP + Diphosphate (R11323, EC 3.6.1.9). Catalysed by nucleoside triphosphate diphosphatase: BWI76_22800.
dTMP <=> Thymine. dTMP + H2O <=> Thymine + 2-Deoxy-D-ribose 1-phosphate (R12956, EC 3.2.2.10). Catalysed by pyrimidine/purine-5'-nucleotide nucleosidase: BWI76_22870.
Thymidine <=> dTMP. dTMP + H2O <=> Thymidine + Orthophosphate (R01569, EC 3.1.3.5, 3.1.3.89). Catalysed by 5'-nucleotidase: BWI76_08200; 5'/3'-nucleotidase: BWI76_03465, BWI76_22660; 5'-deoxynucleotidase: BWI76_20210; 5'-nucleotidase / UDP-sugar diphosphatase: ushA.
7,8-Diaminononanoate <=> 8-Amino-7-(carboxyamino)nonanoate. 7,8-Diaminononanoate + CO2 <=> 8-Amino-7-(carboxyamino)nonanoate (R12933, EC 6.3.3.3). Catalysed by dethiobiotin synthetase: BWI76_08775, BWI76_15950.
3-Hydroxypimeloyl-CoA <=> 3-Oxopimeloyl-CoA. 3-Hydroxypimeloyl-CoA + NAD+ <=> 3-Oxopimeloyl-CoA + NADH + H+ (R05305, EC 1.1.1.35). Catalysed by 3-hydroxyacyl-CoA dehydrogenase / enoyl-CoA hydratase / 3-hydroxybutyryl-CoA epimerase: BWI76_20455; 3-hydroxyacyl-CoA dehydrogenase / enoyl-CoA hydratase / 3-hydroxybutyryl-CoA epimerase / enoyl-CoA isomerase: BWI76_01365.
3-Oxopimeloyl-CoA <=> Glutaryl-CoA. 3-Oxopimeloyl-CoA + CoA <=> Glutaryl-CoA + Acetyl-CoA (R05586, EC 2.3.1.16). Catalysed by acetyl-CoA acyltransferase: BWI76_01360, BWI76_20460.
Biotin <=> Biotinyl-5'-AMP. ATP + Biotin <=> Diphosphate + Biotinyl-5'-AMP (R01074, EC 6.3.4.15). Catalysed by BirA family transcriptional regulator, biotin operon repressor / biotin---[acetyl-CoA-carboxylase] ligase: BWI76_01425.
Biotinyl-5'-AMP <=> Holo-[carboxylase]. Biotinyl-5'-AMP + Apo-[carboxylase] <=> AMP + Holo-[carboxylase] (R05145, EC 6.3.4.15). Catalysed by BirA family transcriptional regulator, biotin operon repressor / biotin---[acetyl-CoA-carboxylase] ligase: BWI76_01425.
(S)-Allantoin <=> (R)(-)-Allantoin (R03925, EC 5.1.99.3). Catalysed by allantoin racemase: BWI76_10535.
Allantoate <=> (S)-Ureidoglycine. Allantoate + H2O <=> (S)-Ureidoglycine + Ammonia + CO2 (R02423, EC 3.5.3.9). Catalysed by allantoate deiminase: BWI76_07035, BWI76_10595.
(S)-Ureidoglycine <=> (S)-Ureidoglycolate. (S)-Ureidoglycine + H2O <=> (S)-Ureidoglycolate + Ammonia (R05554, EC 3.5.3.26). Catalysed by (S)-ureidoglycine aminohydrolase: BWI76_07030.
(S)-Ureidoglycolate <=> Urea. (S)-Ureidoglycolate <=> Glyoxylate + Urea (R00776, EC 4.3.2.3). Catalysed by ureidoglycolate lyase: BWI76_06980.
Urea <=> Urea-1-carboxylate. ATP + Urea + HCO3- <=> ADP + Orthophosphate + Urea-1-carboxylate (R00774, EC 6.3.4.6). Catalysed by urea/guanidine carboxylase: BWI76_13985.
Urea-1-carboxylate <=> CO2. Urea-1-carboxylate + H2O <=> 2 CO2 + 2 Ammonia (R00005, EC 3.5.1.54). Catalysed by allophanate hydrolase: BWI76_13990.
Urea <=> HCO3-. Urea + 2 H2O <=> HCO3- + 2 Ammonia (R13420, EC 3.5.1.5). Catalysed by urease subunit alpha: BWI76_24510; urease subunit beta: BWI76_24505; urease subunit gamma: BWI76_24500.
HCO3- <=> CO2. HCO3- + H+ <=> CO2 + H2O (R10092, EC 4.2.1.1). Catalysed by carbonic anhydrase: BWI76_04960, BWI76_16635; carbonic anhydrase: BWI76_25560.
(S)-Ureidoglycolate <=> Oxalureate. (S)-Ureidoglycolate + NAD+ <=> Oxalureate + NADH + H+ (R02935, EC 1.1.1.350). Catalysed by ureidoglycolate dehydrogenase (NAD+): BWI76_07040.
(S)-Ureidoglycolate <=> Oxalureate. (S)-Ureidoglycolate + NADP+ <=> Oxalureate + NADPH + H+ (R02936, EC 1.1.1.154). Catalysed by ureidoglycolate dehydrogenase (NAD+): BWI76_07040.
(S)-Ureidoglycine <=> Glycine. (S)-Ureidoglycine + Glyoxylate <=> Glycine + Oxalureate (R10908, EC 2.6.1.112). Catalysed by (S)-ureidoglycine---glyoxylate transaminase: BWI76_10590.
Starch <=> Dextrin. Starch <=> Dextrin + Maltose (R02112, EC 3.2.1.1, 3.2.1.133). Catalysed by alpha-amylase: BWI76_18370, BWI76_27060; cyclomaltodextrinase / maltogenic alpha-amylase / neopullulanase: BWI76_03235; maltose alpha-D-glucosyltransferase / alpha-amylase: BWI76_16585.
Starch <=> Cyclomaltodextrin (R11260, EC 2.4.1.19). Catalysed by cyclomaltodextrin glucanotransferase: BWI76_03275.
Cyclomaltodextrin <=> Maltodextrin. Cyclomaltodextrin + H2O <=> Maltodextrin (R03122, EC 3.2.1.54). Catalysed by cyclomaltodextrinase / maltogenic alpha-amylase / neopullulanase: BWI76_03235.
Maltodextrin <=> Maltose. Maltodextrin + H2O <=> Maltose (R11262, EC 3.2.1.1, 3.2.1.133). Catalysed by alpha-amylase: BWI76_18370, BWI76_27060; cyclomaltodextrinase / maltogenic alpha-amylase / neopullulanase: BWI76_03235; maltose alpha-D-glucosyltransferase / alpha-amylase: BWI76_16585.
Maltose <=> D-Glucose. Maltose + H2O <=> 2 D-Glucose (R00028, EC 3.2.1.20). Catalysed by alpha-glucosidase: BWI76_06250, BWI76_09045.
Maltose <=> alpha,alpha-Trehalose (R01557, EC 5.4.99.16). Catalysed by maltose alpha-D-glucosyltransferase / alpha-amylase: BWI76_16585.
Maltose <=> D-Glucose. Amylose + n D-Glucose <=> n Maltose (R05196, EC 2.4.1.25). Catalysed by 4-alpha-glucanotransferase: BWI76_26160.
S-Adenosyl-L-homocysteine <=> S-Inosyl-L-homocysteine. S-Adenosyl-L-homocysteine + H2O <=> S-Inosyl-L-homocysteine + Ammonia (R00193, EC 3.5.4.28). Catalysed by 5-methylthioadenosine/S-adenosylhomocysteine deaminase: BWI76_21750.
Tetrahydrobiopterin <=> 7,8-Dihydrobiopterin. Tetrahydrobiopterin + NADP+ <=> 7,8-Dihydrobiopterin + NADPH + H+ (R11765, EC 1.5.1.3). Catalysed by dihydrofolate reductase: folA.
O-Acetyl-L-serine <=> S-Sulfo-L-cysteine. O-Acetyl-L-serine + Thiosulfate <=> S-Sulfo-L-cysteine + Acetate (R03132, EC 2.5.1.144). Catalysed by S-sulfo-L-cysteine synthase (O-acetyl-L-serine-dependent): BWI76_20685.
Naringenin <=> Naringenin 7-O-beta-D-glucoside. Naringenin 7-O-beta-D-glucoside + H2O <=> Naringenin + beta-D-Glucose (R13081, EC 3.2.1.21). Catalysed by beta-glucosidase: BWI76_11890, BWI76_17685, BWI76_19510.
N-Acetylneuraminate <=> N-Acetyl-D-mannosamine. N-Acetylneuraminate <=> N-Acetyl-D-mannosamine + Pyruvate (R01811, EC 4.1.3.3). Catalysed by N-acetylneuraminate lyase: BWI76_00060, BWI76_03425.
Tyramine <=> 4-Hydroxyphenylacetaldehyde. Tyramine + H2O + Oxygen <=> 4-Hydroxyphenylacetaldehyde + Ammonia + Hydrogen peroxide (R02382, EC 1.4.3.21). Catalysed by primary-amine oxidase: tynA.
L-2,4-Diaminobutanoate <=> 1,3-Diaminopropane. L-2,4-Diaminobutanoate <=> 1,3-Diaminopropane + CO2 (R07650, EC 4.1.1.86). Catalysed by L-2,4-diaminobutyrate decarboxylase: BWI76_14015.
1,3-Diaminopropane <=> 3-Aminopropanal. 1,3-Diaminopropane + Oxygen + H2O <=> 3-Aminopropanal + Ammonia + Hydrogen peroxide (R03139, EC 1.4.3.21). Catalysed by primary-amine oxidase: tynA.
(S)-4-Hydroxymandelonitrile <=> Dhurrin. Dhurrin + H2O <=> (S)-4-Hydroxymandelonitrile + beta-D-Glucose (R10035, EC 3.2.1.21). Catalysed by beta-glucosidase: BWI76_11890, BWI76_17685, BWI76_19510.
Reduced FMN <=> FMN. Reduced FMN + NADP+ <=> FMN + NADPH + H+ (R05706, EC 1.5.1.38). Catalysed by FMN reductase: BWI76_09905.
Reduced FMN <=> Prenylated FMNH2. Dimethylallyl phosphate + Reduced FMN <=> Prenylated FMNH2 + Orthophosphate (R11225, EC 2.5.1.129). Catalysed by flavin prenyltransferase: BWI76_20345, BWI76_22620, BWI76_23780.
2-Hydroxyhepta-2,4-dienedioate <=> 2,4-Dihydroxyhept-2-enedioate. 2-Hydroxyhepta-2,4-dienedioate + H2O <=> 2,4-Dihydroxyhept-2-enedioate (R06897, EC 4.2.1.-). Catalysed by 2-oxo-hept-3-ene-1,7-dioate hydratase: BWI76_03850.
2-Oxohept-3-enedioate <=> 2,4-Dihydroxyhept-2-enedioate. 2-Oxohept-3-enedioate + H2O <=> 2,4-Dihydroxyhept-2-enedioate (R04132, EC 4.2.1.-). Catalysed by 2-oxo-hept-3-ene-1,7-dioate hydratase: BWI76_03850.
L-Ribulose 5-phosphate <=> L-Ribulose. ATP + L-Ribulose <=> ADP + L-Ribulose 5-phosphate (R02439, EC 2.7.1.16). Catalysed by L-ribulokinase: BWI76_04590.
S-(Hydroxymethyl)glutathione <=> S-Formylglutathione. S-(Hydroxymethyl)glutathione + NAD+ <=> S-Formylglutathione + NADH + H+ (R06983, EC 1.1.1.284). Catalysed by S-(hydroxymethyl)glutathione dehydrogenase / alcohol dehydrogenase: BWI76_13260.
S-Formylglutathione <=> Formate. S-Formylglutathione + H2O <=> Formate + Glutathione (R00527, EC 3.1.2.12). Catalysed by S-formylglutathione hydrolase: BWI76_19670.
Molybdoenzyme molybdenum cofactor <=> Guanylyl molybdenum cofactor. Molybdoenzyme molybdenum cofactor + GTP <=> Guanylyl molybdenum cofactor + Diphosphate (R11581, EC 2.7.7.77). Catalysed by molybdenum cofactor guanylyltransferase: mobA (BWI76_00330).
Molybdoenzyme molybdenum cofactor <=> Cytidylyl molybdenum cofactor. Molybdoenzyme molybdenum cofactor + CTP <=> Cytidylyl molybdenum cofactor + Diphosphate (R11582, EC 2.7.7.76). Catalysed by molybdenum cofactor cytidylyltransferase: BWI76_17565.
Ureidoacrylate <=> Aminoacrylate. Ureidoacrylate + H2O <=> Aminoacrylate + Carbamate (R09980, EC 3.5.1.110). Catalysed by ureidoacrylate peracid hydrolase: BWI76_10775.
Dopamine <=> 3,4-Dihydroxyphenylacetaldehyde. Dopamine + H2O + Oxygen <=> 3,4-Dihydroxyphenylacetaldehyde + Ammonia + Hydrogen peroxide (R04300, EC 1.4.3.21). Catalysed by primary-amine oxidase: tynA.
5-Oxoproline <=> L-Glutamate. ATP + 5-Oxoproline + 2 H2O <=> ADP + Orthophosphate + L-Glutamate (R00251, EC 3.5.2.9). Catalysed by 5-oxoprolinase (ATP-hydrolysing) subunit A: BWI76_08360; 5-oxoprolinase (ATP-hydrolysing) subunit B: BWI76_08350; 5-oxoprolinase (ATP-hydrolysing) subunit C: BWI76_08355.
Propanoate <=> Propanoyl-CoA. ATP + Propanoate + CoA <=> AMP + Diphosphate + Propanoyl-CoA (R00925, EC 6.2.1.1). Catalysed by acetyl-CoA synthetase: BWI76_02095.
Propanoate <=> Propanoyl-CoA. Acetyl-CoA + Propanoate <=> Acetate + Propanoyl-CoA (R00928, EC 2.8.3.1). Catalysed by propionate CoA-transferase: BWI76_23700.
Propanoate <=> Propanoyl phosphate. ATP + Propanoate <=> ADP + Propanoyl phosphate (R01353, EC 2.7.2.1, 2.7.2.15). Catalysed by acetate kinase: BWI76_20235; propionate kinase: BWI76_23200.
D-Tagatose 6-phosphate <=> D-Tagatose 1,6-bisphosphate. D-Tagatose 6-phosphate + ATP <=> D-Tagatose 1,6-bisphosphate + ADP (R03236, EC 2.7.1.11). Catalysed by 6-phosphofructokinase 1: BWI76_00530, BWI76_00735; 6-phosphofructokinase 2: BWI76_17175.
D-Tagatose 1,6-bisphosphate <=> D-Glyceraldehyde 3-phosphate. D-Tagatose 1,6-bisphosphate <=> Glycerone phosphate + D-Glyceraldehyde 3-phosphate (R01069, EC 4.1.2.40). Catalysed by tagatose 1,6-diphosphate aldolase GatY/KbaY: BWI76_24855; D-tagatose-1,6-bisphosphate aldolase subunit GatZ/KbaZ: BWI76_24875.
D-Tagatose 6-phosphate <=> D-Tagatose 1,6-bisphosphate. CTP + D-Tagatose 6-phosphate <=> CDP + D-Tagatose 1,6-bisphosphate (R03237, EC 2.7.1.11). Catalysed by 6-phosphofructokinase 1: BWI76_00530, BWI76_00735; 6-phosphofructokinase 2: BWI76_17175.
D-Tagatose 6-phosphate <=> D-Tagatose 1,6-bisphosphate. UTP + D-Tagatose 6-phosphate <=> UDP + D-Tagatose 1,6-bisphosphate (R03238, EC 2.7.1.11). Catalysed by 6-phosphofructokinase 1: BWI76_00530, BWI76_00735; 6-phosphofructokinase 2: BWI76_17175.
D-Tagatose 6-phosphate <=> D-Tagatose 1,6-bisphosphate. ITP + D-Tagatose 6-phosphate <=> IDP + D-Tagatose 1,6-bisphosphate (R03239, EC 2.7.1.11). Catalysed by 6-phosphofructokinase 1: BWI76_00530, BWI76_00735; 6-phosphofructokinase 2: BWI76_17175.
myo-Inositol 4-phosphate <=> myo-Inositol. myo-Inositol 4-phosphate + H2O <=> myo-Inositol + Orthophosphate (R01186, EC 3.1.3.25). Catalysed by myo-inositol-1(or 4)-monophosphatase: BWI76_07840, BWI76_21175.
Glycerone <=> Glycerone phosphate. Phosphoenolpyruvate + Glycerone <=> Pyruvate + Glycerone phosphate (R01012, EC 2.7.1.121). Catalysed by phosphoenolpyruvate---glycerone phosphotransferase subunit DhaK: BWI76_24595; phosphoenolpyruvate---glycerone phosphotransferase subunit DhaL: BWI76_24600; phosphoenolpyruvate---glycerone phosphotransferase subunit DhaM: BWI76_24605.
Glycerone <=> Glycerol. Glycerol + NAD+ <=> Glycerone + NADH + H+ (R01034, EC 1.1.1.6). Catalysed by glycerol dehydrogenase: gldA (BWI76_00815), gldA (BWI76_24585).
4-Aminobutyraldehyde <=> 4-Aminobutanoate. 4-Aminobutyraldehyde + NAD+ + H2O <=> 4-Aminobutanoate + NADH + H+ (R02549, EC 1.2.1.19). Catalysed by aminobutyraldehyde dehydrogenase: BWI76_13425.
